Pathway: Metabolic pathways - Nocardioides rotundus (part 5 of 7)
KEGG pathway nro01100
Organism: Nocardioides rotundus (Prokaryotes > Bacteria > Actinomycetota > Nocardioides)
Projected from a reference pathway through KEGG orthologs, so not all of it need apply to this organism.
Only part of this genome's gene assignments is listed here.

Further reactions
  m-Methylbenzoate <=> 1,6-Dihydroxy-5-methylcyclohexa-2,4-dienecarboxylate. m-Methylbenzoate + NADH + Oxygen + H+ <=> 1,6-Dihydroxy-5-methylcyclohexa-2,4-dienecarboxylate + NAD+ (R05665, EC 1.14.12.-). Catalysed by benzoate/toluate 1,2-dioxygenase subunit alpha: benA; benzoate/toluate 1,2-dioxygenase subunit beta: benB.
  (6Z,9Z,12Z,15Z,18Z,21Z)-Tetracosahexaenoyl-CoA => (2E,6Z,9Z,12Z,15Z,18Z,21Z)-Tetracosaheptaenoyl-CoA. (6Z,9Z,12Z,15Z,18Z,21Z)-Tetracosahexaenoyl-CoA + Oxygen <=> (2E,6Z,9Z,12Z,15Z,18Z,21Z)-Tetracosaheptaenoyl-CoA + Hydrogen peroxide (R07934, EC 1.3.3.6). Catalysed by acyl-CoA oxidase: K8W59_16765.
  (6Z,9Z,12Z,15Z,18Z)-Tetracosapentaenoyl-CoA => (2E,6Z,9Z,12Z,15Z,18Z)-Tetracosahexaenoyl-CoA. (6Z,9Z,12Z,15Z,18Z)-Tetracosapentaenoyl-CoA + Oxygen <=> (2E,6Z,9Z,12Z,15Z,18Z)-Tetracosahexaenoyl-CoA + Hydrogen peroxide (R07950, EC 1.3.3.6). Catalysed by acyl-CoA oxidase: K8W59_16765.
  N-Acetyl-L-citrulline <=> L-Citrulline. N-Acetyl-L-citrulline + H2O <=> Acetate + L-Citrulline (R09107, EC 3.5.1.16). Catalysed by acetylornithine deacetylase: K8W59_04930, K8W59_08015.
  Indoleglycerol phosphate <=> Indole. Indoleglycerol phosphate <=> Indole + D-Glyceraldehyde 3-phosphate (R02340, EC 4.2.1.20). Catalysed by tryptophan synthase alpha chain: trpA; tryptophan synthase beta chain: trpB.
  Acetate <=> Acetyl-CoA. ATP + Acetate + CoA <=> AMP + Diphosphate + Acetyl-CoA (R00235, EC 6.2.1.1). Catalysed by acetyl-CoA synthetase: K8W59_07055, acs (K8W59_17245).
  5,10-Methylenetetrahydrofolate <=> 5-Methyltetrahydrofolate. 5-Methyltetrahydrofolate + NAD+ <=> 5,10-Methylenetetrahydrofolate + NADH + H+ (R07168, EC 1.5.1.54). Catalysed by methylenetetrahydrofolate reductase (NADH): K8W59_00265, metF (K8W59_05710).
  2-Oxo-3-hydroxy-4-phosphobutanoate <=> O-Phospho-4-hydroxy-L-threonine. O-Phospho-4-hydroxy-L-threonine + 2-Oxoglutarate <=> 2-Oxo-3-hydroxy-4-phosphobutanoate + L-Glutamate (R05085, EC 2.6.1.52). Catalysed by phosphoserine aminotransferase: serC.
  Pyridoxine phosphate <=> Pyridoxal phosphate. Pyridoxine phosphate + Oxygen <=> Hydrogen peroxide + Pyridoxal phosphate (R00278, EC 1.4.3.5). Catalysed by pyridoxamine 5'-phosphate oxidase: pdxH (K8W59_02210).
  L-Lysine <=> Cadaverine. L-Lysine <=> Cadaverine + CO2 (R00462, EC 4.1.1.18). Catalysed by lysine decarboxylase: K8W59_12430.
  Thiamin monophosphate <=> Thiamine. Thiamin monophosphate + H2O <=> Thiamine + Orthophosphate (R02135, EC 3.1.3.100). Catalysed by ribosome biogenesis GTPase / thiamine phosphate phosphatase: rsgA (K8W59_11515).
  3-Ureidopropionate <=> beta-Alanine. 3-Ureidopropionate + H2O <=> beta-Alanine + CO2 + Ammonia (R00905, EC 3.5.1.6). Catalysed by beta-ureidopropionase / N-carbamoyl-L-amino-acid hydrolase: K8W59_01620.
  (R)-3-Ureidoisobutyrate <=> (R)-3-Amino-2-methylpropanoate. (R)-3-Ureidoisobutyrate + H2O <=> (R)-3-Amino-2-methylpropanoate + CO2 + Ammonia (R04666, EC 3.5.1.6). Catalysed by beta-ureidopropionase / N-carbamoyl-L-amino-acid hydrolase: K8W59_01620.
  Maleic acid <=> Fumarate (R01087, EC 5.2.1.1). Catalysed by maleate isomerase: K8W59_04945.
  L-Threonine <=> 2-Oxobutanoate. L-Threonine <=> 2-Oxobutanoate + Ammonia (R00996, EC 4.3.1.19). Catalysed by threonine dehydratase: ilvA (K8W59_03725), K8W59_19975.
  S-Adenosyl-L-homocysteine <=> S-Ribosyl-L-homocysteine. S-Adenosyl-L-homocysteine + H2O <=> S-Ribosyl-L-homocysteine + Adenine (R00194, EC 3.2.2.9). Catalysed by adenosylhomocysteine nucleosidase: K8W59_09075.
  6-Amino-6-deoxyfutalosine <=> Futalosine. 6-Amino-6-deoxyfutalosine + H2O <=> Futalosine + Ammonia (R10695, EC 3.5.4.40). Catalysed by aminodeoxyfutalosine deaminase: K8W59_14645.
  Ammonia <=> L-Glutamine. ATP + L-Glutamate + Ammonia <=> ADP + Orthophosphate + L-Glutamine (R00253, EC 6.3.1.2). Catalysed by glutamine synthetase: glnA (K8W59_06460), glnA (K8W59_06865).
  Very-long-chain acyl-CoA <=> Very-long-chain alpha-carboxyacyl-CoA. ATP + Very-long-chain acyl-CoA + HCO3- <=> ADP + Orthophosphate + Very-long-chain alpha-carboxyacyl-CoA (R13256, EC 6.4.1.-). Catalysed by acetyl-CoA/propionyl-CoA/long-chain acyl-CoA carboxylase, biotin carboxylase, biotin carboxyl carrier protein: K8W59_12420; propionyl-CoA/long-chain acyl-CoA carboxylase carboxyl transferase subunit: K8W59_12360; acyl-CoA carboxylase epsilon subunit: K8W59_12365.
  (2R)-O-Phospho-3-sulfolactate <=> (2R)-3-Sulfolactate. (2R)-O-Phospho-3-sulfolactate + H2O <=> (2R)-3-Sulfolactate + Orthophosphate (R05789, EC 3.1.3.71). Catalysed by 2-phosphosulfolactate phosphatase: K8W59_00355.
  (2R)-3-Sulfolactate <=> 3-Sulfopyruvate. (2R)-3-Sulfolactate + NAD+ <=> 3-Sulfopyruvate + NADH + H+ (R07136, EC 1.1.1.37). Catalysed by malate dehydrogenase: K8W59_12660.
  Propanoyl-CoA <=> Propenoyl-CoA. Propanoyl-CoA + Oxygen <=> Propenoyl-CoA + Hydrogen peroxide (R12356, EC 1.3.3.6). Catalysed by acyl-CoA oxidase: K8W59_16765.
  3-Oxopropanoate <=> Acetyl-CoA. 3-Oxopropanoate + CoA + NAD+ <=> Acetyl-CoA + CO2 + NADH + H+ (R00705, EC 1.2.1.18, 1.2.1.27). Catalysed by malonate-semialdehyde dehydrogenase (acetylating) / methylmalonate-semialdehyde dehydrogenase: K8W59_14345.
  3-Oxopropanoate <=> Acetyl-CoA. 3-Oxopropanoate + CoA + NADP+ <=> Acetyl-CoA + CO2 + NADPH + H+ (R00706, EC 1.2.1.18). Catalysed by malonate-semialdehyde dehydrogenase (acetylating) / methylmalonate-semialdehyde dehydrogenase: K8W59_14345.
  O-Phospho-L-homoserine <=> L-Threonine. O-Phospho-L-homoserine + H2O <=> L-Threonine + Orthophosphate (R01466, EC 4.2.3.1). Catalysed by threonine synthase: K8W59_04645, thrC (K8W59_11370).
  Trimethylamine <=> 2-(Methylthio)ethanesulfonate. Trimethylamine + Coenzyme M <=> 2-(Methylthio)ethanesulfonate + Dimethylamine (R09124, EC 2.1.1.250). Catalysed by trimethylamine---corrinoid protein Co-methyltransferase: K8W59_00295.
  Acetoacetate <=> (R)-3-Hydroxybutanoate. (R)-3-Hydroxybutanoate + NAD+ <=> Acetoacetate + NADH + H+ (R01361, EC 1.1.1.30). Catalysed by 3-hydroxybutyrate dehydrogenase: K8W59_05035.
  L-Serine <=> Pyruvate. L-Serine <=> Pyruvate + Ammonia (R00220, EC 4.3.1.19). Catalysed by threonine dehydratase: ilvA, K8W59_19975.
  D-Glucose 1-phosphate <=> CDP-glucose. CTP + D-Glucose 1-phosphate <=> Diphosphate + CDP-glucose (R00956, EC 2.7.7.33). Catalysed by glucose-1-phosphate cytidylyltransferase: K8W59_02940.
  L-Glutamate + L-Cysteine <=> gamma-L-Glutamyl-L-cysteine. ATP + L-Glutamate + L-Cysteine <=> ADP + Orthophosphate + gamma-L-Glutamyl-L-cysteine (R00894, EC 6.3.2.2). Catalysed by glutamate---cysteine ligase / carboxylate-amine ligase: K8W59_03165, K8W59_13065.
  GDP-mannose <=> GDP-4-dehydro-6-deoxy-D-mannose. GDP-mannose <=> GDP-4-dehydro-6-deoxy-D-mannose + H2O (R00888, EC 4.2.1.47). Catalysed by GDPmannose 4,6-dehydratase: K8W59_15430, K8W59_15435, gmd (K8W59_15525).
  1D-myo-Inositol 3-phosphate <=> myo-Inositol. 1D-myo-Inositol 3-phosphate + H2O <=> myo-Inositol + Orthophosphate (R01187, EC 3.1.3.25). Catalysed by myo-inositol-1(or 4)-monophosphatase: K8W59_10280.
  sn-Glycerol 3-phosphate <=> 1-Acyl-sn-glycerol 3-phosphate. sn-Glycerol 3-phosphate + Acyl-CoA <=> 1-Acyl-sn-glycerol 3-phosphate + CoA (R00851, EC 2.3.1.15). Catalysed by glycerol-3-phosphate O-acyltransferase: K8W59_17570.
  1-Acyl-sn-glycerol 3-phosphate <=> Phosphatidate. Phosphatidate + CoA <=> 1-Acyl-sn-glycerol 3-phosphate + Acyl-CoA (R02241, EC 2.3.1.51). Catalysed by 1-acyl-sn-glycerol-3-phosphate acyltransferase: K8W59_05590, K8W59_08065, K8W59_11965.
  1,2-Diacyl-sn-glycerol <=> Triacylglycerol. Triacylglycerol + CoA <=> 1,2-Diacyl-sn-glycerol + Acyl-CoA (R02251, EC 2.3.1.20). Catalysed by wax synthase / diacylglycerol O-acyltransferase: K8W59_04365, K8W59_17565, K8W59_17580.
  2,7-Dihydroxy-5-methyl-1-naphthoate <=> 2-Hydroxy-7-methoxy-5-methyl-1-naphthoate. S-Adenosyl-L-methionine + 2,7-Dihydroxy-5-methyl-1-naphthoate <=> S-Adenosyl-L-homocysteine + 2-Hydroxy-7-methoxy-5-methyl-1-naphthoate (R10963, EC 2.1.1.303). Catalysed by 2,7-dihydroxy-5-methyl-1-naphthoate 7-O-methyltransferase: K8W59_02610.
  2,5-Dioxopentanoate <=> 2-Oxoglutarate. 2,5-Dioxopentanoate + NADP+ + H2O <=> 2-Oxoglutarate + NADPH + H+ (R00264, EC 1.2.1.26). Catalysed by 2,5-dioxopentanoate dehydrogenase: K8W59_16145.
  Ectoine <=> N(alpha)-Acetyl-L-2,4-diaminobutyrate. Ectoine + H2O <=> N(alpha)-Acetyl-L-2,4-diaminobutyrate (R09800, EC 3.5.4.44). Catalysed by ectoine hydrolase: K8W59_04940.
  dTDP-4-oxo-6-deoxy-D-glucose <=> dTDP-4-amino-4,6-dideoxy-D-galactose. dTDP-4-amino-4,6-dideoxy-D-galactose + 2-Oxoglutarate <=> dTDP-4-oxo-6-deoxy-D-glucose + L-Glutamate (R04438, EC 2.6.1.59). Catalysed by dTDP-4-amino-4,6-dideoxygalactose transaminase: rffA (K8W59_04005).
  Prephenate <=> 3-(4-Hydroxyphenyl)pyruvate. Prephenate + NAD+ <=> 3-(4-Hydroxyphenyl)pyruvate + CO2 + NADH + H+ (R01728, EC 1.3.1.12). Catalysed by prephenate dehydrogenase: K8W59_08055.
  Phosphatidate <=> CDP-diacylglycerol. CTP + Phosphatidate <=> Diphosphate + CDP-diacylglycerol (R01799, EC 2.7.7.41). Catalysed by phosphatidate cytidylyltransferase: K8W59_13420.
  L-Ornithine <=> D-Ornithine (R00672, EC 5.1.1.10). Catalysed by amino-acid racemase: K8W59_15300.
  L-Arogenate <=> L-Phenylalanine. L-Arogenate <=> L-Phenylalanine + H2O + CO2 (R00691, EC 4.2.1.51). Catalysed by prephenate dehydratase: K8W59_18065.
  L-Glutamate 5-semialdehyde <=> L-Glutamate. L-Glutamate 5-semialdehyde + NADP+ + H2O <=> L-Glutamate + NADPH + H+ (R13148, EC 1.2.1.88). Catalysed by 1-pyrroline-5-carboxylate dehydrogenase: pruA (K8W59_04375).
  Hexadecanoic acid <=> Palmitoyl-CoA. ATP + Hexadecanoic acid + CoA <=> AMP + Palmitoyl-CoA + Diphosphate (R01280, EC 6.2.1.3). Catalysed by long-chain-fatty-acid---CoA ligase: K8W59_05550, K8W59_10660, K8W59_15805, K8W59_18490.
  Ubiquinone + NADH + H+ => Ubiquinol + NAD+. Ubiquinone + NADH + H+ + 4 H+ <=> Ubiquinol + NAD+ + 4 H+ (R11945, EC 7.1.1.2). Catalysed by NADH-quinone oxidoreductase subunit A: K8W59_01690, K8W59_11720; NADH-quinone oxidoreductase subunit B: K8W59_01695; NADH-quinone oxidoreductase subunit C: K8W59_01700; NADH-quinone oxidoreductase subunit D: K8W59_01705; NADH-quinone oxidoreductase subunit E: nuoE (K8W59_01710); NADH-quinone oxidoreductase subunit F: nuoF (K8W59_01715); NADH-quinone oxidoreductase subunit G: K8W59_01720; NADH-quinone oxidoreductase subunit H: nuoH (K8W59_01725), K8W59_11705; NADH-quinone oxidoreductase subunit I: nuoI (K8W59_01730); NADH-quinone oxidoreductase subunit J: K8W59_01735, K8W59_11700; NADH-quinone oxidoreductase subunit K: nuoK (K8W59_01740); NADH-quinone oxidoreductase subunit L: nuoL (K8W59_01745), K8W59_11690; NADH-quinone oxidoreductase subunit M: K8W59_01750, K8W59_11685; NADH-quinone oxidoreductase subunit N: nuoN (K8W59_01755), K8W59_11680; NAD(P)H-quinone oxidoreductase subunit 4L: K8W59_11695.
  D-Ribose 5-phosphate <=> 5-Phospho-alpha-D-ribose 1-diphosphate. ATP + D-Ribose 5-phosphate <=> AMP + 5-Phospho-alpha-D-ribose 1-diphosphate (R01049, EC 2.7.6.1). Catalysed by ribose-phosphate pyrophosphokinase: K8W59_03390, K8W59_14815.
  D-Ribose 5-phosphate + D-Glyceraldehyde 3-phosphate + L-Glutamine <=> Pyridoxal phosphate. D-Ribose 5-phosphate + D-Glyceraldehyde 3-phosphate + L-Glutamine <=> Pyridoxal phosphate + L-Glutamate + 3 H2O + Orthophosphate (R10089, EC 4.3.3.6). Catalysed by pyridoxal 5'-phosphate synthase pdxS subunit: pdxS (K8W59_07365); pyridoxal 5'-phosphate synthase pdxT subunit: pdxT (K8W59_07395).
  2-Oxoadipate <=> Glutaryl-CoA. 2-Oxoadipate + CoA + NAD+ <=> Glutaryl-CoA + CO2 + NADH + H+ (R01933, EC 1.2.1.-). Catalysed by dihydrolipoyl dehydrogenase: lpdA.
  3-Dehydroshikimate <=> 3,4-Dihydroxybenzoate. 3-Dehydroshikimate <=> 3,4-Dihydroxybenzoate + H2O (R01627, EC 4.2.1.118). Catalysed by 3-dehydroshikimate dehydratase: K8W59_01515.
  Cadaverine <=> N-Hydroxycadaverine. Cadaverine + FADH2 + Oxygen <=> N-Hydroxycadaverine + FAD + H2O (R13598, EC 1.14.13.-). Catalysed by putrescine/cadaverine/1,3-diaminopropane N-hydroxylase: K8W59_12435.
  N-Hydroxycadaverine <=> N1-Hydroxy-N1-succinylcadaverine. N-Hydroxycadaverine + Succinyl-CoA <=> N1-Hydroxy-N1-succinylcadaverine + CoA (R13599, EC 2.3.1.-). Catalysed by hydroxycadaverine acyltransferase: K8W59_12440.
  Malonyl-[acyl-carrier protein] + Hexadecanoyl-[acp] <=> 3-Oxostearoyl-[acp]. Hexadecanoyl-[acp] + Malonyl-[acyl-carrier protein] <=> 3-Oxostearoyl-[acp] + Acyl-carrier protein + CO2 (R07762, EC 2.3.1.179). Catalysed by 3-oxoacyl-[acyl-carrier-protein] synthase II: fabF.
  3-Oxostearoyl-[acp] <=> (3R)-3-Hydroxyoctadecanoyl-[acyl-carrier protein]. 3-Oxostearoyl-[acp] + NADPH + H+ <=> (3R)-3-Hydroxyoctadecanoyl-[acyl-carrier protein] + NADP+ (R07763, EC 1.1.1.100). Catalysed by 3-oxoacyl-[acyl-carrier protein] reductase: K8W59_02740, K8W59_08280, K8W59_09215, K8W59_09245, K8W59_09705, K8W59_14910.
  CoA <=> Acyl-carrier protein. CoA + Apo-[acyl-carrier protein] <=> Adenosine 3',5'-bisphosphate + Acyl-carrier protein (R01625, EC 2.7.8.7). Catalysed by holo-[acyl-carrier protein] synthase: K8W59_05410.
  Acetoacetyl-CoA <=> Acetoacetate. Succinyl-CoA + Acetoacetate <=> Succinate + Acetoacetyl-CoA (R00410, EC 2.8.3.5). Catalysed by 3-oxoacid CoA-transferase subunit A: K8W59_17350, K8W59_19840; 3-oxoacid CoA-transferase subunit B: K8W59_17345, K8W59_19835.
  Acetoacetyl-CoA <=> (S)-3-Hydroxybutanoyl-CoA. (S)-3-Hydroxybutanoyl-CoA + NADP+ <=> Acetoacetyl-CoA + NADPH + H+ (R01976, EC 1.1.1.157). Catalysed by 3-hydroxybutyryl-CoA dehydrogenase: K8W59_11110.
  (S)-3-Hydroxybutanoyl-CoA <=> (R)-3-Hydroxybutanoyl-CoA (R03276, EC 5.1.2.3). Catalysed by 3-hydroxyacyl-CoA dehydrogenase / enoyl-CoA hydratase / 3-hydroxybutyryl-CoA epimerase: K8W59_00735.
  (R)-3-Hydroxybutanoyl-CoA <=> Poly-beta-hydroxybutyrate. n (R)-3-Hydroxybutanoyl-CoA <=> Poly-beta-hydroxybutyrate + n CoA (R04254, EC 2.3.1.304). Catalysed by poly[(R)-3-hydroxyalkanoate] polymerase subunit PhaC: K8W59_04515, K8W59_18485.
  Butanoyl-CoA <=> Crotonoyl-CoA. Butanoyl-CoA + NADP+ <=> Crotonoyl-CoA + NADPH + H+ (R09738, EC 1.3.1.86). Catalysed by crotonyl-CoA reductase: ccrA (K8W59_11035).
  3-Oxopropanoate <=> beta-Alanine. beta-Alanine + 2-Oxoglutarate <=> 3-Oxopropanoate + L-Glutamate (R00908, EC 2.6.1.19). Catalysed by 4-aminobutyrate aminotransferase: K8W59_04910.
  Propanoyl-CoA <=> Enzyme N6-(S-propyldihydrolipoyl)lysine. Propanoyl-CoA + Enzyme N6-(dihydrolipoyl)lysine <=> CoA + Enzyme N6-(S-propyldihydrolipoyl)lysine (R10998, EC 2.3.1.168). Catalysed by 2-oxoisovalerate dehydrogenase E2 component (dihydrolipoyl transacylase): K8W59_00965.
  2-Chloro-3-oxoadipate <=> 2,5-Dichloro-4-oxohex-2-enedioate. 2,5-Dichloro-4-oxohex-2-enedioate + 2 NADH + 2 H+ <=> 2-Chloro-3-oxoadipate + Hydrochloric acid + 2 NAD+ (R06848, EC 1.3.1.32). Catalysed by maleylacetate reductase: K8W59_17645.
  L-Glutamate <=> L-Glutamine. L-Glutamine + H2O <=> L-Glutamate + Ammonia (R00256, EC 3.5.1.2, 6.3.5.5). Catalysed by glutaminase: K8W59_18610; carbamoyl-phosphate synthase large subunit: carB; carbamoyl-phosphate synthase small subunit: carA; phosphoribosylformylglycinamidine synthase subunit PurQ / glutaminase: purQ.
  L-Glutamate <=> D-Glutamate (R00260, EC 5.1.1.3). Catalysed by glutamate racemase: murI (K8W59_14805).
  2-Oxoglutarate <=> L-Glutamate. 2 L-Glutamate + NADP+ <=> L-Glutamine + 2-Oxoglutarate + NADPH + H+ (R00114, EC 1.4.1.13). Catalysed by glutamate synthase (NADPH) large chain: gltB; glutamate synthase (NADPH) small chain: K8W59_10585.
  L-Glutamate <=> (S)-1-Pyrroline-5-carboxylate. (S)-1-Pyrroline-5-carboxylate + NAD+ + 2 H2O <=> L-Glutamate + NADH + H+ (R00707, EC 1.2.1.88). Catalysed by 1-pyrroline-5-carboxylate dehydrogenase: pruA.
  2-Oxoglutarate <=> L-Glutamate. L-Glutamate + NAD+ + H2O <=> 2-Oxoglutarate + Ammonia + NADH + H+ (R00243, EC 1.4.1.2). Catalysed by glutamate dehydrogenase: K8W59_04385.
  Glycine + 2-Oxoglutarate <=> Glyoxylate + L-Glutamate. Glycine + H2O + Oxygen <=> Glyoxylate + Ammonia + Hydrogen peroxide (R00366, EC 1.4.3.3). Catalysed by D-amino-acid oxidase: K8W59_11205.
  L-erythro-4-Hydroxyglutamate <=> L-1-Pyrroline-3-hydroxy-5-carboxylate. L-1-Pyrroline-3-hydroxy-5-carboxylate + NAD+ + 2 H2O <=> L-erythro-4-Hydroxyglutamate + NADH + H+ (R04444, EC 1.2.1.88). Catalysed by 1-pyrroline-5-carboxylate dehydrogenase: pruA.
  L-erythro-4-Hydroxyglutamate <=> L-1-Pyrroline-3-hydroxy-5-carboxylate. L-1-Pyrroline-3-hydroxy-5-carboxylate + NADP+ + 2 H2O <=> L-erythro-4-Hydroxyglutamate + NADPH + H+ (R04445, EC 1.2.1.88). Catalysed by 1-pyrroline-5-carboxylate dehydrogenase: pruA.
  L-erythro-4-Hydroxyglutamate <=> L-4-Hydroxyglutamate semialdehyde. L-erythro-4-Hydroxyglutamate + NADH + H+ <=> L-4-Hydroxyglutamate semialdehyde + NAD+ + H2O (R05051, EC 1.2.1.88). Catalysed by 1-pyrroline-5-carboxylate dehydrogenase: pruA.
  Glyoxylate <=> Glycolate. Glycolate + Acceptor <=> Glyoxylate + Reduced acceptor (R00476, EC 1.1.99.14). Catalysed by glycolate dehydrogenase FAD-linked subunit: K8W59_13620.
  L-Serine + Glyoxylate <=> Glycine + Hydroxypyruvate. L-Serine + Pyruvate <=> Hydroxypyruvate + L-Alanine (R00585, EC 2.6.1.51). Catalysed by alanine-glyoxylate transaminase / serine-glyoxylate transaminase / serine-pyruvate transaminase: K8W59_13605.
  Pyridoxine <=> Pyridoxine phosphate. ATP + Pyridoxine <=> ADP + Pyridoxine phosphate (R01909, EC 2.7.1.35). Catalysed by pyridoxine kinase: pdxY (K8W59_04500).
  Hydroxypyruvate <=> 2-Hydroxy-3-oxopropanoate (R01394, EC 5.3.1.22). Catalysed by hydroxypyruvate isomerase: K8W59_15315.
  Glycine <=> L-2-Amino-3-oxobutanoic acid. Acetyl-CoA + Glycine <=> CoA + L-2-Amino-3-oxobutanoic acid (R00371, EC 2.3.1.29). Catalysed by glycine C-acetyltransferase: K8W59_00565.
  Glycine <=> L-Threonine. L-Threonine <=> Glycine + Acetaldehyde (R00751, EC 4.1.2.48). Catalysed by threonine aldolase: K8W59_05650.
  L-Threonine <=> L-2-Amino-3-oxobutanoic acid. L-Threonine + NAD+ <=> L-2-Amino-3-oxobutanoic acid + NADH + H+ (R01465, EC 1.1.1.103). Catalysed by threonine 3-dehydrogenase: tdh (K8W59_00570).
  Ammonia <=> Carbamoyl phosphate. ATP + Ammonia + HCO3- <=> ADP + Carbamoyl phosphate + H2O (R00150, EC 2.7.2.2). Catalysed by carbamate kinase: K8W59_11190.
  Carbamoyl phosphate + Oxamate <=> Oxalureate. Carbamoyl phosphate + Oxamate <=> Orthophosphate + Oxalureate (R02937, EC 2.1.3.5). Catalysed by oxamate carbamoyltransferase subunit AllF: K8W59_11135.
  Acetate <=> Acetyl adenylate. ATP + Acetate <=> Diphosphate + Acetyl adenylate (R00316, EC 6.2.1.1). Catalysed by acetyl-CoA synthetase: K8W59_07055, acs.
  Acetyl adenylate <=> Acetyl-CoA. Acetyl adenylate + CoA <=> AMP + Acetyl-CoA (R00236, EC 6.2.1.1). Catalysed by acetyl-CoA synthetase: K8W59_07055, acs.
  (R)-Lactate <=> Methylglyoxal. (R)-Lactate <=> Methylglyoxal + H2O (R09796, EC 4.2.1.130). Catalysed by D-lactate dehydratase / protein deglycase: hchA (K8W59_06575).
  Acetyl phosphate <=> Acetate. Acetyl phosphate + H2O <=> Acetate + Orthophosphate (R00317, EC 3.6.1.7). Catalysed by acylphosphatase: K8W59_15945.
  Pyruvate <=> L-Cysteine. L-Cysteine + H2O <=> Hydrogen sulfide + Pyruvate + Ammonia (R00782, EC 4.4.1.13). Catalysed by cysteine-S-conjugate beta-lyase: K8W59_00635.
  L-Cystine <=> Thiocysteine. L-Cystine + H2O <=> Pyruvate + Ammonia + Thiocysteine (R02408, EC 4.4.1.13). Catalysed by cysteine-S-conjugate beta-lyase: K8W59_00635.
  D-Alanine <=> D-Alanyl-D-alanine. ATP + 2 D-Alanine <=> ADP + Orthophosphate + D-Alanyl-D-alanine (R01150, EC 6.3.2.4). Catalysed by D-alanine-D-alanine ligase: K8W59_13690.
  Pyruvate <=> Mercaptopyruvate. Mercaptopyruvate + Thioredoxin <=> Hydrogen sulfide + Pyruvate + Thioredoxin disulfide (R03105, EC 2.8.1.2). Catalysed by thiosulfate/3-mercaptopyruvate sulfurtransferase: K8W59_15555.
  L-Cysteine <=> D-Cysteine (R00903, EC 5.1.1.10). Catalysed by amino-acid racemase: K8W59_15300.
  L-Cysteine + [Enzyme]-cysteine <=> [Enzyme]-S-sulfanylcysteine. [Enzyme]-cysteine + L-Cysteine <=> [Enzyme]-S-sulfanylcysteine + L-Alanine (R07460, EC 2.8.1.7). Catalysed by cysteine desulfurase: K8W59_05455, K8W59_14115.
  3-Sulfino-L-alanine <=> Hypotaurine. 3-Sulfino-L-alanine <=> Hypotaurine + CO2 (R02466, EC 4.1.1.15). Catalysed by glutamate decarboxylase: K8W59_03800.
  Taurine <=> L-Cysteate. L-Cysteate <=> Taurine + CO2 (R01682, EC 4.1.1.15). Catalysed by glutamate decarboxylase: K8W59_03800.
  Sulfoacetaldehyde <=> Acetyl phosphate. Sulfoacetaldehyde + Orthophosphate <=> Acetyl phosphate + Sulfite (R05651, EC 2.3.3.15). Catalysed by sulfoacetaldehyde acetyltransferase: xsc (K8W59_01145).
  Phosphoenolpyruvate <=> Pyruvate. Nucleoside triphosphate + Pyruvate <=> NDP + Phosphoenolpyruvate (R02320, EC 2.7.1.40). Catalysed by pyruvate kinase: pyk.
  Phosphoenolpyruvate <=> Enolpyruvoyl-2-diphospho-5'-guanosine. Phosphoenolpyruvate + GTP <=> Enolpyruvoyl-2-diphospho-5'-guanosine + Diphosphate (R12646, EC 2.7.7.105). Catalysed by 2-phospho-L-lactate/phosphoenolpyruvate guanylyltransferase: cofC.
  Enolpyruvoyl-2-diphospho-5'-guanosine <=> Dehydro coenzyme F420-0. Enolpyruvoyl-2-diphospho-5'-guanosine + 7,8-Didemethyl-8-hydroxy-5-deazariboflavin <=> GMP + Dehydro coenzyme F420-0 (R12648, EC 2.7.8.28). Catalysed by LPPG:FO 2-phospho-L-lactate transferase: cofD.
  Dehydro coenzyme F420-0 <=> Coenzyme F420-0. Coenzyme F420-0 + FMN <=> Dehydro coenzyme F420-0 + Reduced FMN (R12720, EC 1.3.8.17). Catalysed by dehydro coenzyme F420 reductase / coenzyme F420-0:L-glutamate ligase / coenzyme F420-1:gamma-L-glutamate ligase: cofE.
  Oxaloacetate <=> L-Aspartate. L-Aspartate + H2O + Oxygen <=> Oxaloacetate + Ammonia + Hydrogen peroxide (R00357, EC 1.4.3.16). Catalysed by L-aspartate oxidase: K8W59_16635.
  Oxaloacetate <=> Pyruvate. Oxaloacetate + 2 Sodium cation <=> Pyruvate + CO2 + 2 Sodium cation (R12212, EC 7.2.4.2). Catalysed by oxaloacetate decarboxylase (Na+ extruding) subunit alpha: K8W59_19855.
  2-Oxoglutarate <=> Succinyl-CoA. 2-Oxoglutarate + CoA + NAD+ <=> Succinyl-CoA + CO2 + NADH + H+ (R08549, EC 1.2.1.105). Catalysed by dihydrolipoyl dehydrogenase: lpdA; multifunctional 2-oxoglutarate metabolism enzyme: K8W59_11395.
  D-Glutamate <=> D-Glutamine. D-Glutamine + H2O <=> D-Glutamate + Ammonia (R01579, EC 3.5.1.2). Catalysed by glutaminase: K8W59_18610; phosphoribosylformylglycinamidine synthase subunit PurQ / glutaminase: purQ.
  L-Glutamine <=> D-Glutamine (R00579, EC 5.1.1.10). Catalysed by amino-acid racemase: K8W59_15300.
  2-Methylpropanoyl-CoA <=> 2-Methylprop-2-enoyl-CoA. 2-Methylpropanoyl-CoA + Acceptor <=> 2-Methylprop-2-enoyl-CoA + Reduced acceptor (R02661, EC 1.3.8.5, 1.3.8.7). Catalysed by acyl-CoA dehydrogenase: K8W59_00780, K8W59_02785, K8W59_09105; short-chain 2-methylacyl-CoA dehydrogenase: K8W59_12415.
  2-Methylprop-2-enoyl-CoA <=> (S)-3-Hydroxyisobutyryl-CoA. 2-Methylprop-2-enoyl-CoA + H2O <=> (S)-3-Hydroxyisobutyryl-CoA (R04224, EC 4.2.1.17). Catalysed by enoyl-CoA hydratase: K8W59_10905; 3-hydroxyacyl-CoA dehydrogenase / enoyl-CoA hydratase / 3-hydroxybutyryl-CoA epimerase: K8W59_00735.
  (S)-3-Hydroxyisobutyrate <=> (S)-Methylmalonate semialdehyde. (S)-3-Hydroxyisobutyrate + NAD+ <=> (S)-Methylmalonate semialdehyde + NADH + H+ (R05066, EC 1.1.1.31). Catalysed by 3-hydroxyisobutyrate dehydrogenase: K8W59_09190.
  (S)-Methylmalonate semialdehyde <=> Propanoyl-CoA. (S)-Methylmalonate semialdehyde + CoA + NAD+ <=> Propanoyl-CoA + CO2 + NADH + H+ (R00935, EC 1.2.1.27). Catalysed by malonate-semialdehyde dehydrogenase (acetylating) / methylmalonate-semialdehyde dehydrogenase: K8W59_14345.
  2-Methylpropanoyl-CoA <=> [Dihydrolipoyllysine-residue (2-methylpropanoyl)transferase] S-(2-methylpropanoyl)dihydrolipoyllysine. 2-Methylpropanoyl-CoA + Enzyme N6-(dihydrolipoyl)lysine <=> CoA + [Dihydrolipoyllysine-residue (2-methylpropanoyl)transferase] S-(2-methylpropanoyl)dihydrolipoyllysine (R02662, EC 2.3.1.168). Catalysed by 2-oxoisovalerate dehydrogenase E2 component (dihydrolipoyl transacylase): K8W59_00965.
  Phenylpyruvate <=> 2-Hydroxyphenylacetate. Phenylpyruvate + Oxygen <=> 2-Hydroxyphenylacetate + CO2 (R01372, EC 1.13.11.27). Catalysed by 4-hydroxyphenylpyruvate dioxygenase: hppD.
  2-Phenylacetamide <=> Phenylacetic acid. 2-Phenylacetamide + H2O <=> Phenylacetic acid + Ammonia (R02540, EC 3.5.1.4). Catalysed by amidase: K8W59_01995, K8W59_11175, K8W59_13895.
  Benzene-1,2,4-triol <=> 2-Maleylacetate. Benzene-1,2,4-triol + Oxygen <=> 2-Maleylacetate (R03891, EC 1.13.11.37). Catalysed by hydroxyquinol 1,2-dioxygenase: K8W59_17640.
  Benzene-1,2,4-triol <=> 3-Hydroxy-cis,cis-muconate. Benzene-1,2,4-triol + Oxygen <=> 3-Hydroxy-cis,cis-muconate (R04061, EC 1.13.11.37). Catalysed by hydroxyquinol 1,2-dioxygenase: K8W59_17640.
  2,5-Dihydroxybenzoate <=> Maleylpyruvate. 2,5-Dihydroxybenzoate + Oxygen <=> Maleylpyruvate (R02656, EC 1.13.11.4). Catalysed by gentisate 1,2-dioxygenase: K8W59_02995.
  Maleylpyruvate <=> 3-Fumarylpyruvate (R03868, EC 5.2.1.4). Catalysed by maleylpyruvate isomerase: K8W59_02985, K8W59_09510.
  3-Fumarylpyruvate <=> Fumarate + Pyruvate. 3-Fumarylpyruvate + H2O <=> Fumarate + Pyruvate (R01085, EC 3.7.1.5). Catalysed by acylpyruvate hydrolase: K8W59_02990.
  L-Phenylalanine <=> 2-Phenylacetamide. L-Phenylalanine + Oxygen <=> 2-Phenylacetamide + CO2 (R00698, EC 1.11.1.21). Catalysed by catalase-peroxidase: katG (K8W59_18400).
  Mandelonitrile <=> Prunasin. Prunasin + H2O <=> Mandelonitrile + D-Glucose (R02558, EC 3.2.1.21). Catalysed by beta-glucosidase: K8W59_00625.
  Prunasin <=> Amygdalin. Prunasin + D-Glucose <=> Amygdalin + H2O (R02985, EC 3.2.1.21). Catalysed by beta-glucosidase: K8W59_00625.
  Quercetin <=> Isoquercitrin. Isoquercitrin + H2O <=> Quercetin + beta-D-Glucose (R13065, EC 3.2.1.21). Catalysed by beta-glucosidase: K8W59_00625.
  4-Coumaryl alcohol <=> p-Hydroxyphenyl lignin (R04007, EC 1.11.1.21). Catalysed by catalase-peroxidase: katG.
  Coniferyl alcohol <=> Guaiacyl lignin (R02596, EC 1.11.1.21). Catalysed by catalase-peroxidase: katG.
  Sinapyl alcohol <=> Syringyl lignin (R03919, EC 1.11.1.21). Catalysed by catalase-peroxidase: katG.
  Itaconate <=> Itaconyl-CoA. ATP + Itaconate + CoA <=> ADP + Orthophosphate + Itaconyl-CoA (R02404, EC 6.2.1.5). Catalysed by succinyl-CoA synthetase alpha subunit: sucD; succinyl-CoA synthetase beta subunit: sucC.
  2-Deoxy-5-keto-D-gluconic acid 6-phosphate <=> 2-Deoxy-5-keto-D-gluconic acid. 2-Deoxy-5-keto-D-gluconic acid + ATP <=> 2-Deoxy-5-keto-D-gluconic acid 6-phosphate + ADP (R05661, EC 2.7.1.92). Catalysed by 5-dehydro-2-deoxygluconokinase: iolC (K8W59_14395).
  D-Fructose 6-phosphate <=> D-Fructose 1,6-bisphosphate. Diphosphate + D-Fructose 6-phosphate <=> Orthophosphate + D-Fructose 1,6-bisphosphate (R00764, EC 2.7.1.90). Catalysed by diphosphate-dependent phosphofructokinase: K8W59_05630.
  GTP <=> Guanosine 3'-diphosphate 5'-triphosphate. ATP + GTP <=> AMP + Guanosine 3'-diphosphate 5'-triphosphate (R00429, EC 2.7.6.5). Catalysed by GTP diphosphokinase / guanosine-3',5'-bis(diphosphate) 3'-diphosphatase: K8W59_07430.
  Guanosine 3'-diphosphate 5'-triphosphate <=> Guanosine 3',5'-bis(diphosphate). Guanosine 3'-diphosphate 5'-triphosphate + H2O <=> Guanosine 3',5'-bis(diphosphate) + Orthophosphate (R03409, EC 3.6.1.11, 3.6.1.40). Catalysed by exopolyphosphatase / guanosine-5'-triphosphate,3'-diphosphate pyrophosphatase: K8W59_03560, K8W59_16545.
  Guanosine 3',5'-bis(diphosphate) <=> GDP. Guanosine 3',5'-bis(diphosphate) + H2O <=> GDP + Diphosphate (R00336, EC 3.1.7.2). Catalysed by GTP diphosphokinase / guanosine-3',5'-bis(diphosphate) 3'-diphosphatase: K8W59_07430.
  GDP <=> GTP. GTP + Pyruvate <=> GDP + Phosphoenolpyruvate (R00430, EC 2.7.1.40). Catalysed by pyruvate kinase: pyk.
  GTP <=> 3',5'-Cyclic GMP. GTP <=> 3',5'-Cyclic GMP + Diphosphate (R00434, EC 4.6.1.1). Catalysed by adenylate cyclase: K8W59_12350, K8W59_18115.
  Guanine <=> GMP. GMP + Diphosphate <=> Guanine + 5-Phospho-alpha-D-ribose 1-diphosphate (R01229, EC 2.4.2.8). Catalysed by hypoxanthine phosphoribosyltransferase: hpt (K8W59_16740).
  Xanthine <=> Xanthosine 5'-phosphate. Xanthosine 5'-phosphate + Diphosphate <=> Xanthine + 5-Phospho-alpha-D-ribose 1-diphosphate (R02142, EC 2.4.2.8). Catalysed by hypoxanthine phosphoribosyltransferase: hpt.
  Xanthosine 5'-phosphate <=> Xanthosine. Xanthosine 5'-phosphate + H2O <=> Xanthosine + Orthophosphate (R02719, EC 3.1.3.5). Catalysed by 5'-nucleotidase: K8W59_08185; 5'-nucleotidase: K8W59_11405; 5'/3'-nucleotidase: surE.
  Xanthosine <=> Xanthine. Xanthosine + Orthophosphate <=> Xanthine + alpha-D-Ribose 1-phosphate (R02297, EC 2.4.2.1). Catalysed by purine-nucleoside phosphorylase: K8W59_12500; purine-nucleoside phosphorylase: deoD.
  dGTP <=> dGMP. dGTP + H2O <=> dGMP + Diphosphate (R01855, EC 3.6.1.-). Catalysed by XTP/dITP diphosphohydrolase: rdgB (K8W59_14780).
  dGTP <=> Deoxyguanosine. dGTP + H2O <=> Deoxyguanosine + Triphosphate (R01856, EC 3.1.5.1). Catalysed by dGTPase: K8W59_06135.
  Deoxyguanosine <=> dGMP. dGMP + H2O <=> Deoxyguanosine + Orthophosphate (R01968, EC 3.1.3.5). Catalysed by 5'-nucleotidase: K8W59_08185; 5'-nucleotidase: K8W59_11405; 5'/3'-nucleotidase: surE.
  Deoxyguanosine <=> Guanine. Deoxyguanosine + Orthophosphate <=> Guanine + 2-Deoxy-D-ribose 1-phosphate (R01969, EC 2.4.2.1). Catalysed by purine-nucleoside phosphorylase: K8W59_12500; purine-nucleoside phosphorylase: deoD.
  Dihydrofolate <=> Folate. Dihydrofolate + NAD+ <=> Folate + NADH + H+ (R02235, EC 1.5.1.3). Catalysed by dihydrofolate reductase: K8W59_06960.
  Folate <=> Tetrahydrofolate. Tetrahydrofolate + 2 NAD+ <=> Folate + 2 NADH + 2 H+ (R00937, EC 1.5.1.3). Catalysed by dihydrofolate reductase: K8W59_06960.
  Tetrahydrofolate <=> 10-Formyltetrahydrofolate. 10-Formyltetrahydrofolate + H2O <=> Formate + Tetrahydrofolate (R00944, EC 3.5.1.10). Catalysed by formyltetrahydrofolate deformylase: purU (K8W59_00300).
  Folinic acid <=> 5,10-Methenyltetrahydrofolate. ATP + Folinic acid + H+ <=> ADP + Orthophosphate + 5,10-Methenyltetrahydrofolate (R02301, EC 6.3.3.2). Catalysed by 5-formyltetrahydrofolate cyclo-ligase: K8W59_02330.
  Tetrahydrofolate <=> 10-Formyltetrahydrofolate. L-Methionyl-tRNA + 10-Formyltetrahydrofolate <=> Tetrahydrofolate + N-Formylmethionyl-tRNA (R03940, EC 2.1.2.9). Catalysed by methionyl-tRNA formyltransferase: fmt (K8W59_07675).
